Glycolysis / Gluconeogenesis in an organism or community that the file does not name
Subsystem of GCF_022693625.1 (pascalaldo/bigg_models_data), a genome-scale metabolic model of an organism or community that the file does not name. It holds 25 reactions and 39 genes.
The model file names no subsystems; reactions are grouped by the subsystem or pathway that their identifiers have in BiGG, VMH, KEGG or MetaCyc, so a group may be only a fragment of its pathway.

1. 6-phospho-beta-glucosidase (6PHBG), EC 3.2.1.86
   H2O + Salicin 6-phosphate ⇌ 2-(Hydroxymethyl)phenol + D-Glucose 6-phosphate  (cytosol)
   Genes: CLOINNGCF_022693625_00425

2. Glucose-6-phosphate phosphatase (G6PP), EC 3.1.3.58, 3.1.3.9
   D-Glucose 6-phosphate + H2O → D-Glucose + Phosphate  (cytosol)
   Genes: CLOINNGCF_022693625_01335 or CLOINNGCF_022693625_03435 or CLOINNGCF_022693625_10705 or CLOINNGCF_022693625_18330

3. Aldose 1-epimerase (glucose) (GALM1)
   D-Glucose (glc__bD_c) ⇌ D-Glucose (glc__D_c)  (cytosol)
   Genes: CLOINNGCF_022693625_06205

4. GalMr_2
   Alpha D-glucose ⇌ D-Glucose  (cytosol)
   Genes: CLOINNGCF_022693625_12275

5. Hexokinase (D-glucose:ATP) (HEX1), EC 2.7.1.1, 2.7.1.2
   ATP + D-Glucose → ADP + D-Glucose 6-phosphate + H+  (cytosol)
   Genes: CLOINNGCF_022693625_01270 or CLOINNGCF_022693625_10785

6. Glucose-6-phosphate isomerase (PGI), EC 5.3.1.9
   D-Glucose 6-phosphate ⇌ D-Fructose 6-phosphate  (cytosol)
   Genes: CLOINNGCF_022693625_06410 or CLOINNGCF_022693625_23805

7. Glucose 6 phosphate isomerase (G6PI3), EC 5.3.1.9
   Beta D glucose 6 phosphate ⇌ D-Fructose 6-phosphate  (cytosol)
   Genes: CLOINNGCF_022693625_23805

8. Phosphofructokinase (PFK), EC 2.7.1.11
   ATP + D-Fructose 6-phosphate → ADP + D-Fructose 1,6-bisphosphate + H+  (cytosol)
   Genes: CLOINNGCF_022693625_01205 or CLOINNGCF_022693625_10865

9. Fructose-bisphosphate aldolase (FBA), EC 4.1.2.13
   D-Fructose 1,6-bisphosphate ⇌ Dihydroxyacetone phosphate + Glyceraldehyde 3-phosphate  (cytosol)
   Genes: CLOINNGCF_022693625_00235 or CLOINNGCF_022693625_00410 or CLOINNGCF_022693625_00560 or CLOINNGCF_022693625_02025 or CLOINNGCF_022693625_05770 or CLOINNGCF_022693625_05825 or CLOINNGCF_022693625_17795 or CLOINNGCF_022693625_23080

10. Triose-phosphate isomerase (TPI), EC 5.3.1.1
   Dihydroxyacetone phosphate ⇌ Glyceraldehyde 3-phosphate  (cytosol)
   Genes: CLOINNGCF_022693625_06035 or CLOINNGCF_022693625_06040

11. Glyceraldehyde-3-phosphate dehydrogenase (GAPD), EC 1.2.1.12, 1.2.1.59
   Glyceraldehyde 3-phosphate + Nicotinamide adenine dinucleotide + Phosphate ⇌ 3-Phospho-D-glyceroyl phosphate + H+ + Nicotinamide adenine dinucleotide - reduced  (cytosol)
   Genes: CLOINNGCF_022693625_05565

12. Glyceraldehyde-3-phosphate dehydrogenase (NAD(P)+) (phosphorylating) (GAPDi_nadp), EC 1.2.1.13, 1.2.1.59
   3-Phospho-D-glyceroyl phosphate + H+ + Nicotinamide adenine dinucleotide phosphate - reduced → Glyceraldehyde 3-phosphate + Nicotinamide adenine dinucleotide phosphate + Phosphate  (cytosol)
   Genes: CLOINNGCF_022693625_05565

13. Phosphoglycerate kinase (PGK), EC 2.7.2.3
   3-Phospho-D-glycerate + ATP ⇌ 3-Phospho-D-glyceroyl phosphate + ADP  (cytosol)
   Genes: CLOINNGCF_022693625_06040

14. Fructose-bisphosphatase (FBP), EC 3.1.3.11
   D-Fructose 1,6-bisphosphate + H2O → D-Fructose 6-phosphate + Phosphate  (cytosol)
   Genes: CLOINNGCF_022693625_12250

15. Glucose-6-phosphateisomerase,glycosome (PGI1c)
   Alpha-D-glucose 6 phosphate ⇌ D-Fructose 6-phosphate  (cytosol)
   Genes: CLOINNGCF_022693625_23805

16. Enolase (ENO), EC 4.2.1.11
   D-Glycerate 2-phosphate ⇌ H2O + Phosphoenolpyruvate  (cytosol)
   Genes: CLOINNGCF_022693625_05505

17. Pyruvate kinase (PYK), EC 2.7.1.40
   ADP + H+ + Phosphoenolpyruvate → ATP + Pyruvate  (cytosol)
   Genes: CLOINNGCF_022693625_01210 or CLOINNGCF_022693625_07880

18. L-lactate dehydrogenase (LDH_L), EC 1.1.1.27
   L-Lactate + Nicotinamide adenine dinucleotide ⇌ H+ + Nicotinamide adenine dinucleotide - reduced + Pyruvate  (cytosol)
   Genes: CLOINNGCF_022693625_15825

19. Pyruvate-ferredoxin oxidoreductase (POR_syn), EC 1.2.7.1, 1.2.7.11
   Coenzyme A + 2 Oxidized ferredoxin + Pyruvate → Acetyl-CoA + CO2 + 2 Reduced ferredoxin + H+  (cytosol)
   Genes: CLOINNGCF_022693625_12145

20. Glucose-1-phosphatase (G1PP), EC 3.1.3.10
   D-Glucose 1-phosphate + H2O → D-Glucose + Phosphate  (cytosol)
   Genes: CLOINNGCF_022693625_03435 or CLOINNGCF_022693625_12250 or CLOINNGCF_022693625_18950

21. Glucose-1-phosphate adenylyltransferase (GLGC), EC 2.7.7.27
   ATP + D-Glucose 1-phosphate + H+ → ADPglucose + Diphosphate  (cytosol)
   Genes: CLOINNGCF_022693625_01895 or CLOINNGCF_022693625_01900 or CLOINNGCF_022693625_11410 or (CLOINNGCF_022693625_01895 and CLOINNGCF_022693625_01900)

22. Glucokinase/hexokinase (glc-A) (GLUKA_1)
   ATP + Alpha D-glucose → ADP + Alpha-D-glucose 6 phosphate + H+  (cytosol)
   Genes: CLOINNGCF_022693625_10785

23. Phosphoglycerate mutase (PGM), EC 5.4.2.1, 5.4.2.11, 5.4.2.12
   D-Glycerate 2-phosphate ⇌ 3-Phospho-D-glycerate  (cytosol)
   Genes: CLOINNGCF_022693625_00290 or CLOINNGCF_022693625_10825 or CLOINNGCF_022693625_18090 or CLOINNGCF_022693625_23625

24. 1,4-alpha-glucan branching enzyme (glycogen -> bglycogen) (GLBRAN2), EC 2.4.1.18
   Glycogen C6H10O5 → Branching glycogen  (cytosol)
   Genes: CLOINNGCF_022693625_22310

25. Glycogen debranching enzyme (bglycogen -> glycogen) (GLDBRAN2), EC 2.4.1.18
   Branching glycogen → Glycogen C6H10O5  (cytosol)

Genes: CLOINNGCF_022693625_00425, CLOINNGCF_022693625_05505, CLOINNGCF_022693625_00235, CLOINNGCF_022693625_00410, CLOINNGCF_022693625_00560, CLOINNGCF_022693625_02025, CLOINNGCF_022693625_05770, CLOINNGCF_022693625_05825, CLOINNGCF_022693625_17795, CLOINNGCF_022693625_23080, CLOINNGCF_022693625_12250, CLOINNGCF_022693625_03435, CLOINNGCF_022693625_18950, CLOINNGCF_022693625_23805, CLOINNGCF_022693625_01335, CLOINNGCF_022693625_10705, CLOINNGCF_022693625_18330, CLOINNGCF_022693625_06205, CLOINNGCF_022693625_05565, CLOINNGCF_022693625_22310, CLOINNGCF_022693625_01895, CLOINNGCF_022693625_01900, CLOINNGCF_022693625_11410, CLOINNGCF_022693625_10785, CLOINNGCF_022693625_12275, CLOINNGCF_022693625_01270, CLOINNGCF_022693625_15825, CLOINNGCF_022693625_01205, CLOINNGCF_022693625_10865, CLOINNGCF_022693625_06410, CLOINNGCF_022693625_06040, CLOINNGCF_022693625_00290, CLOINNGCF_022693625_10825, CLOINNGCF_022693625_18090, CLOINNGCF_022693625_23625, CLOINNGCF_022693625_12145, CLOINNGCF_022693625_01210, CLOINNGCF_022693625_07880, CLOINNGCF_022693625_06035